# Carbon metabolism - Dreissena polymorpha (zebra mussel)
KEGG pathway dpol01200
Organism: Dreissena polymorpha (zebra mussel) (Eukaryotes > Animals > other Protostomes > Mollusks)
Projected from a reference pathway through KEGG orthologs, so not all of it need apply to this organism.
Class: Pathway map

Carbon metabolism is the most basic aspect of life. This map presents an overall view of central carbon metabolism, where the number of carbons is shown for each compound denoted by a circle, excluding a cofactor (CoA, CoM, THF, or THMPT) that is replaced by an asterisk. The map contains carbon utilization pathways of glycolysis (map00010), pentose phosphate pathway (map00030), and citrate cycle (map00020), and six known carbon fixation pathways (map00710 and map00720) as well as some pathways of methane metabolism (map00680). The six carbon fixation pathways are: (1) reductive pentose phosphate cycle (Calvin cycle) in plants and cyanobacteria that perform oxygenic photosynthesis, (2) reductive citrate cycle in photosynthetic green sulfur bacteria and some chemolithoautotrophs, (3) 3-hydroxypropionate bi-cycle in photosynthetic green nonsulfur bacteria, two variants of 4-hydroxybutyrate pathways in Crenarchaeota called (4) hydroxypropionate-hydroxybutyrate cycle and (5) dicarboxylate-hydroxybutyrate cycle, and (6) reductive acetyl-CoA pathway in methanogenic bacteria.

Pentose phosphate pathway (Pentose phosphate cycle) (module M00004, complete in this genome)
1. beta-D-Glucose 6-phosphate => D-Glucono-1,5-lactone 6-phosphate. beta-D-Glucose 6-phosphate + NADP+ <=> D-Glucono-1,5-lactone 6-phosphate + NADPH + H+ (R02736, EC 1.1.1.363, 1.1.1.49). Catalysed by glucose-6-phosphate 1-dehydrogenase: 127860982, 127861106; hexose-6-phosphate dehydrogenase: 127870484. Alternatively: beta-D-Glucose 6-phosphate + NAD+ <=> D-Glucono-1,5-lactone 6-phosphate + NADH + H+ (R10907, EC 1.1.1.363). Catalysed by glucose-6-phosphate 1-dehydrogenase: 127860982, 127861106.
2. D-Glucono-1,5-lactone 6-phosphate => 6-Phospho-D-gluconate. D-Glucono-1,5-lactone 6-phosphate + H2O <=> 6-Phospho-D-gluconate (R02035, EC 3.1.1.31). Catalysed by 6-phosphogluconolactonase: 127837922, 127838997; hexose-6-phosphate dehydrogenase: 127870484.
3. 6-Phospho-D-gluconate => D-Ribulose 5-phosphate. 6-Phospho-D-gluconate + NADP+ <=> D-Ribulose 5-phosphate + CO2 + NADPH + H+ (R01528, EC 1.1.1.44). Catalysed by 6-phosphogluconate dehydrogenase: 127881747. Alternatively: 6-Phospho-D-gluconate + NAD+ <=> D-Ribulose 5-phosphate + CO2 + NADH + H+ (R10221, EC 1.1.1.343). Catalysed by 6-phosphogluconate dehydrogenase: 127881747.
4. D-Ribulose 5-phosphate <=> D-Xylulose 5-phosphate (R01529, EC 5.1.3.1). Catalysed by ribulose-phosphate 3-epimerase: 127860751, 127860752.
5. From the product of step 3: D-Ribulose 5-phosphate <=> D-Ribose 5-phosphate. D-Ribose 5-phosphate <=> D-Ribulose 5-phosphate (R01056, EC 5.3.1.6). Catalysed by ribose 5-phosphate isomerase A: 127842121.
6. D-Ribose 5-phosphate + D-Xylulose 5-phosphate <=> Sedoheptulose 7-phosphate + D-Glyceraldehyde 3-phosphate. Sedoheptulose 7-phosphate + D-Glyceraldehyde 3-phosphate <=> D-Ribose 5-phosphate + D-Xylulose 5-phosphate (R01641, EC 2.2.1.1). Catalysed by transketolase: 127880587, 127882130.
7. Sedoheptulose 7-phosphate + D-Glyceraldehyde 3-phosphate <=> D-Erythrose 4-phosphate + D-Fructose 6-phosphate (R08575, EC 2.2.1.2). Catalysed by transaldolase: 127853441.
8. D-Erythrose 4-phosphate + D-Xylulose 5-phosphate <=> D-Fructose 6-phosphate + D-Glyceraldehyde 3-phosphate. D-Fructose 6-phosphate + D-Glyceraldehyde 3-phosphate <=> D-Erythrose 4-phosphate + D-Xylulose 5-phosphate (R01067, EC 2.2.1.1). Catalysed by transketolase: 127880587, 127882130.
9. D-Fructose 6-phosphate <=> alpha-D-Glucose 6-phosphate. alpha-D-Glucose 6-phosphate <=> D-Fructose 6-phosphate (R13199, EC 5.3.1.9). Catalysed by glucose-6-phosphate isomerase: 127845154.
10. alpha-D-Glucose 6-phosphate <=> beta-D-Glucose 6-phosphate (R02739, EC 5.3.1.9). Catalysed by glucose-6-phosphate isomerase: 127845154.

Glycolysis (Embden-Meyerhof pathway), glucose => pyruvate (module M00001, complete in this genome)
1. alpha-D-Glucose => alpha-D-Glucose 6-phosphate. ATP + alpha-D-Glucose <=> ADP + alpha-D-Glucose 6-phosphate (R01786, EC 2.7.1.1). Catalysed by hexokinase: 127852834, 127852836, 127857141, 127857177. Alternatively: alpha-D-Glucose + ADP <=> alpha-D-Glucose 6-phosphate + AMP (R09085, EC 2.7.1.147). Catalysed by ADP-dependent glucokinase: 127874860, 127879245.
2. alpha-D-Glucose 6-phosphate <=> D-Fructose 6-phosphate. Reaction R13199 (127845154), as in step 9 of module M00004.
3. D-Fructose 6-phosphate => D-Fructose 1,6-bisphosphate. ATP + D-Fructose 6-phosphate <=> ADP + D-Fructose 1,6-bisphosphate (R00756, EC 2.7.1.11). Catalysed by 6-phosphofructokinase 1: 127864805.
4. D-Fructose 1,6-bisphosphate <=> Glycerone phosphate + D-Glyceraldehyde 3-phosphate (R01068, EC 4.1.2.13). Catalysed by fructose-bisphosphate aldolase, class I: 127852125, 127853364.
5. Glycerone phosphate <=> D-Glyceraldehyde 3-phosphate. D-Glyceraldehyde 3-phosphate <=> Glycerone phosphate (R01015, EC 5.3.1.1). Catalysed by triosephosphate isomerase (TIM): 127832059.
6. D-Glyceraldehyde 3-phosphate <=> 3-Phospho-D-glyceroyl phosphate. D-Glyceraldehyde 3-phosphate + Orthophosphate + NAD+ <=> 3-Phospho-D-glyceroyl phosphate + NADH + H+ (R01061, EC 1.2.1.12). Catalysed by glyceraldehyde 3-phosphate dehydrogenase (phosphorylating): 127832413.
7. 3-Phospho-D-glyceroyl phosphate <=> 3-Phospho-D-glycerate. ATP + 3-Phospho-D-glycerate <=> ADP + 3-Phospho-D-glyceroyl phosphate (R01512, EC 2.7.2.3). Catalysed by phosphoglycerate kinase: 127877964.
8. 3-Phospho-D-glycerate <=> 2-Phospho-D-glycerate. 2-Phospho-D-glycerate <=> 3-Phospho-D-glycerate (R01518, EC 5.4.2.11). Catalysed by 2,3-bisphosphoglycerate-dependent phosphoglycerate mutase: 127841172.
9. 2-Phospho-D-glycerate <=> Phosphoenolpyruvate. 2-Phospho-D-glycerate <=> Phosphoenolpyruvate + H2O (R00658, EC 4.2.1.11). Catalysed by enolase 1/2/3: 127843001; enolase 4: 127879808.
10. Phosphoenolpyruvate => Pyruvate. ATP + Pyruvate <=> ADP + Phosphoenolpyruvate (R00200, EC 2.7.1.40). Catalysed by pyruvate kinase: 127848826.

Citrate cycle (TCA cycle, Krebs cycle) (module M00009, complete in this genome)
1. Acetyl-CoA + Oxaloacetate <=> Citrate. Citrate + CoA <=> Acetyl-CoA + H2O + Oxaloacetate (R00351, EC 2.3.3.1). Catalysed by citrate synthase: 127863001, 127863276.
2. Citrate => Isocitrate. Citrate <=> cis-Aconitate + H2O (R01325, EC 4.2.1.3). Catalysed by aconitate hydratase: 127865609, 127868552, 127868590. Then: Isocitrate <=> cis-Aconitate + H2O (R01900, EC 4.2.1.3). Catalysed by aconitate hydratase: 127865609, 127868552, 127868590. Alternatively: Citrate <=> Isocitrate (R01324, EC 4.2.1.3). Catalysed by aconitate hydratase: 127865609, 127868552, 127868590.
3. Isocitrate => 2-Oxoglutarate. Isocitrate + NADP+ <=> Oxalosuccinate + NADPH + H+ (R01899, EC 1.1.1.42). Catalysed by isocitrate dehydrogenase: 127864480, 127871413. Then: Oxalosuccinate <=> 2-Oxoglutarate + CO2 (R00268, EC 1.1.1.42). Catalysed by isocitrate dehydrogenase: 127864480, 127871413. Alternatively: Isocitrate + NADP+ <=> 2-Oxoglutarate + CO2 + NADPH + H+ (R00267, EC 1.1.1.42). Catalysed by isocitrate dehydrogenase: 127864480, 127871413. Alternatively: Isocitrate + NAD+ <=> 2-Oxoglutarate + CO2 + NADH + H+ (R00709, EC 1.1.1.41). Catalysed by isocitrate dehydrogenase (NAD+): 127838118, 127879084, 127881012.
4. 2-Oxoglutarate + Enzyme N6-(lipoyl)lysine => [Dihydrolipoyllysine-residue succinyltransferase] S-succinyldihydrolipoyllysine. 2-Oxoglutarate + Thiamin diphosphate <=> 3-Carboxy-1-hydroxypropyl-ThPP + CO2 (R00621, EC 1.2.4.2). Catalysed by 2-oxoglutarate dehydrogenase E1 component: 127865996. Then: 3-Carboxy-1-hydroxypropyl-ThPP + Enzyme N6-(lipoyl)lysine <=> [Dihydrolipoyllysine-residue succinyltransferase] S-succinyldihydrolipoyllysine + Thiamin diphosphate (R03316, EC 1.2.4.2). Catalysed by 2-oxoglutarate dehydrogenase E1 component: 127865996. Alternatively: 2-Oxoglutarate + Enzyme N6-(lipoyl)lysine <=> [Dihydrolipoyllysine-residue succinyltransferase] S-succinyldihydrolipoyllysine + CO2 (R01700, EC 1.2.4.2). Catalysed by 2-oxoglutarate dehydrogenase E1 component: 127865996.
5. [Dihydrolipoyllysine-residue succinyltransferase] S-succinyldihydrolipoyllysine => Succinyl-CoA + Enzyme N6-(dihydrolipoyl)lysine. Succinyl-CoA + Enzyme N6-(dihydrolipoyl)lysine <=> CoA + [Dihydrolipoyllysine-residue succinyltransferase] S-succinyldihydrolipoyllysine (R02570, EC 2.3.1.61). Catalysed by 2-oxoglutarate dehydrogenase E2 component (dihydrolipoamide succinyltransferase): 127871649, 127871711, 127872649.
6. Enzyme N6-(dihydrolipoyl)lysine => Enzyme N6-(lipoyl)lysine. Enzyme N6-(dihydrolipoyl)lysine + NAD+ <=> Enzyme N6-(lipoyl)lysine + NADH + H+ (R07618, EC 1.8.1.4). Catalysed by dihydrolipoyl dehydrogenase: 127881531.
7. Succinyl-CoA <=> Succinate. GTP + Succinate + CoA <=> GDP + Orthophosphate + Succinyl-CoA (R00432, EC 6.2.1.4). Catalysed by succinyl-CoA synthetase alpha subunit: 127842744; succinyl-CoA synthetase beta subunit: 127835325, 127881292. Alternatively: ITP + Succinate + CoA <=> IDP + Orthophosphate + Succinyl-CoA (R00727, EC 6.2.1.4). Catalysed by succinyl-CoA synthetase alpha subunit: 127842744; succinyl-CoA synthetase beta subunit: 127835325, 127881292.
8. Succinate <=> Fumarate. Quinone + Succinate <=> Hydroquinone + Fumarate (R02164, EC 1.3.5.1). Catalysed by succinate dehydrogenase (ubiquinone) flavoprotein subunit: 127864594; succinate dehydrogenase (ubiquinone) iron-sulfur subunit: 127881099; succinate dehydrogenase (ubiquinone) cytochrome b560 subunit: 127843854, 127855907, 127860490; succinate dehydrogenase (ubiquinone) membrane anchor subunit: 127840913.
9. Fumarate <=> (S)-Malate. (S)-Malate <=> Fumarate + H2O (R01082, EC 4.2.1.2). Catalysed by fumarate hydratase, class I: 127860566, 127863892; fumarate hydratase, class II: 127874944.
10. (S)-Malate <=> Oxaloacetate. (S)-Malate + NAD+ <=> Oxaloacetate + NADH + H+ (R00342, EC 1.1.1.37). Catalysed by malate dehydrogenase: 127873080, 127873081; malate dehydrogenase: 127856371.

Glycine cleavage system (module M00621, complete in this genome)
1. Glycine + Lipoylprotein <=> [Protein]-S8-aminomethyldihydrolipoyllysine + CO2 (R03425, EC 1.4.4.2). Catalysed by glycine cleavage system P protein (glycine dehydrogenase): 127876834.
2. [Protein]-S8-aminomethyldihydrolipoyllysine + Tetrahydrofolate <=> Dihydrolipoylprotein + 5,10-Methylenetetrahydrofolate + Ammonia (R04125, EC 2.1.2.10). Catalysed by glycine cleavage system T protein (aminomethyltransferase): 127881211.
3. Dihydrolipoylprotein => Lipoylprotein. Dihydrolipoylprotein + NAD+ <=> Lipoylprotein + NADH + H+ (R03815, EC 1.8.1.4). Catalysed by dihydrolipoyl dehydrogenase: 127881531.
4. From the substrate of step 2: Glycine + Tetrahydrofolate => Ammonia + 5,10-Methylenetetrahydrofolate. Glycine + Tetrahydrofolate + NAD+ <=> 5,10-Methylenetetrahydrofolate + Ammonia + CO2 + NADH + H+ (R01221, EC 1.4.1.27). Catalysed by glycine cleavage system P protein (glycine dehydrogenase): 127876834; dihydrolipoyl dehydrogenase: 127881531; glycine cleavage system T protein (aminomethyltransferase): 127881211; glycine cleavage system H protein: 127844820, 127844821.

Serine biosynthesis, glycerate-3P => serine (module M00020, complete in this genome)
1. 3-Phospho-D-glycerate => 3-Phosphonooxypyruvate. 3-Phospho-D-glycerate + NAD+ <=> 3-Phosphonooxypyruvate + NADH + H+ (R01513, EC 1.1.1.95). Catalysed by D-3-phosphoglycerate dehydrogenase / 2-oxoglutarate reductase: 127855987.
2. 3-Phosphonooxypyruvate => O-Phospho-L-serine. O-Phospho-L-serine + 2-Oxoglutarate <=> 3-Phosphonooxypyruvate + L-Glutamate (R04173, EC 2.6.1.52). Catalysed by phosphoserine aminotransferase: 127880757.
3. O-Phospho-L-serine => L-Serine. O-Phospho-L-serine + H2O <=> L-Serine + Orthophosphate (R00582, EC 3.1.3.3). Catalysed by phosphoserine phosphatase: 127857402.

Propanoyl-CoA metabolism, propanoyl-CoA => succinyl-CoA (module M00741, complete in this genome)
1. Propanoyl-CoA => (S)-Methylmalonyl-CoA. ATP + Propanoyl-CoA + HCO3- <=> ADP + Orthophosphate + (S)-Methylmalonyl-CoA (R01859, EC 6.4.1.3). Catalysed by propionyl-CoA carboxylase alpha subunit: 127835212; propionyl-CoA carboxylase beta subunit: 127833648.
2. (S)-Methylmalonyl-CoA => (R)-Methylmalonyl-CoA. (R)-Methylmalonyl-CoA <=> (S)-Methylmalonyl-CoA (R02765, EC 5.1.99.1). Catalysed by methylmalonyl-CoA/ethylmalonyl-CoA epimerase: 127878593.
3. (R)-Methylmalonyl-CoA <=> Succinyl-CoA (R00833, EC 5.4.99.2). Catalysed by methylmalonyl-CoA mutase: 127855945.

Reductive pentose phosphate cycle (Calvin cycle) (module M00165, partly present)
1. CO2 + D-Ribulose 1,5-bisphosphate => 3-Phospho-D-glycerate. Reaction R00024. No gene is listed for this step.
2. 3-Phospho-D-glycerate <=> 3-Phospho-D-glyceroyl phosphate. Reaction R01512 (127877964), as in step 7 of module M00001.
3. 3-Phospho-D-glyceroyl phosphate <=> D-Glyceraldehyde 3-phosphate. Reaction R01061 (127832413), as in step 6 of module M00001.
4. D-Glyceraldehyde 3-phosphate <=> Glycerone phosphate. Reaction R01015 (127832059), as in step 5 of module M00001.
5. D-Glyceraldehyde 3-phosphate + Glycerone phosphate <=> D-Fructose 1,6-bisphosphate. Reaction R01068 (127852125, 127853364), as in step 4 of module M00001.
6. D-Fructose 1,6-bisphosphate => D-Fructose 6-phosphate. D-Fructose 1,6-bisphosphate + H2O <=> D-Fructose 6-phosphate + Orthophosphate (R00762, EC 3.1.3.11). Catalysed by fructose-1,6-bisphosphatase I: 127879523, 127879524.
7. D-Fructose 6-phosphate + D-Glyceraldehyde 3-phosphate <=> D-Erythrose 4-phosphate + D-Xylulose 5-phosphate. Reaction R01067 (127880587, 127882130), as in step 8 of module M00004.
8. D-Erythrose 4-phosphate + Glycerone phosphate => Sedoheptulose 1,7-bisphosphate. Sedoheptulose 1,7-bisphosphate <=> Glycerone phosphate + D-Erythrose 4-phosphate (R01829, EC 4.1.2.13). Catalysed by fructose-bisphosphate aldolase, class I: 127852125, 127853364.
9. From the product of step 7: D-Erythrose 4-phosphate + D-Fructose 6-phosphate <=> Sedoheptulose 7-phosphate + D-Glyceraldehyde 3-phosphate. Reaction R08575 (127853441), as in step 7 of module M00004.
10. From the product of step 8: Sedoheptulose 1,7-bisphosphate => Sedoheptulose 7-phosphate. Reaction R01845. No gene is listed for this step.
11. Sedoheptulose 7-phosphate + D-Glyceraldehyde 3-phosphate <=> D-Ribose 5-phosphate + D-Xylulose 5-phosphate. Reaction R01641 (127880587, 127882130), as in step 6 of module M00004.
12. D-Ribose 5-phosphate <=> D-Ribulose 5-phosphate. Reaction R01056 (127842121), as in step 5 of module M00004.
13. From the product of step 11: D-Xylulose 5-phosphate <=> D-Ribulose 5-phosphate. Reaction R01529 (127860751, 127860752), as in step 4 of module M00004.
14. D-Ribulose 5-phosphate => D-Ribulose 1,5-bisphosphate. Reaction R01523. No gene is listed for this step.

Photorespiration (module M00532, partly present)
1. D-Ribulose 1,5-bisphosphate => 2-Phosphoglycolate + 3-Phospho-D-glycerate. Reaction R03140. No gene is listed for this step.
2. 2-Phosphoglycolate => Glycolate. 2-Phosphoglycolate + H2O <=> Glycolate + Orthophosphate (R01334, EC 3.1.3.18). Catalysed by phosphoglycolate phosphatase: 127849824, 127852752.
3. Glycolate + Oxygen => Glyoxylate + Hydrogen peroxide. Reaction R00475. No gene is listed for this step.
4. Hydrogen peroxide => Oxygen. 2 Hydrogen peroxide <=> Oxygen + 2 H2O (R00009, EC 1.11.1.6). Catalysed by catalase: 127849679, 127849695, 127851525, 127851622, 127854756.
5. From the product of step 3: Glyoxylate + L-Glutamate => 2-Oxoglutarate + Glycine. Glycine + 2-Oxoglutarate <=> Glyoxylate + L-Glutamate (R00372, EC 2.6.1.44). Catalysed by alanine-glyoxylate transaminase / (R)-3-amino-2-methylpropionate-pyruvate transaminase: 127845506; alanine-glyoxylate transaminase / serine-glyoxylate transaminase / serine-pyruvate transaminase: 127832441.
  Alternative to step 5: Glyoxylate => Glycine. L-Alanine + Glyoxylate <=> Pyruvate + Glycine (R00369, EC 2.6.1.44). Catalysed by alanine-glyoxylate transaminase / (R)-3-amino-2-methylpropionate-pyruvate transaminase: 127845506; alanine-glyoxylate transaminase / serine-glyoxylate transaminase / serine-pyruvate transaminase: 127832441.
6. Glycine => L-Serine. 5,10-Methylenetetrahydrofolate + Glycine + H2O <=> Tetrahydrofolate + L-Serine (R00945, EC 2.1.2.1). Catalysed by glycine hydroxymethyltransferase: 127866521, 127881182.
7. L-Serine + Glyoxylate <=> Hydroxypyruvate + Glycine (R00588, EC 2.6.1.45). Catalysed by alanine-glyoxylate transaminase / serine-glyoxylate transaminase / serine-pyruvate transaminase: 127832441.
8. Hydroxypyruvate => D-Glycerate. Reaction R01388 or R01392. No gene is listed for this step.
9. D-Glycerate => 3-Phospho-D-glycerate. Reaction R01514. No gene is listed for this step.
10. From the product of step 7: Glycine => Ammonia. Reaction R01221 (127876834, 127881531, 127881211, 127844820, 127844821), as in step 4 of module M00621.

Malonate semialdehyde pathway, propanoyl-CoA => acetyl-CoA (module M00013, partly present)
1. Propanoyl-CoA => Propenoyl-CoA. Electron-transferring flavoprotein + Propanoyl-CoA <=> Reduced electron-transferring flavoprotein + Propenoyl-CoA (R04432, EC 1.3.8.1). Catalysed by butyryl-CoA dehydrogenase: 127868345. Alternatively: Propanoyl-CoA + Oxygen <=> Propenoyl-CoA + Hydrogen peroxide (R12356, EC 1.3.3.6). Catalysed by acyl-CoA oxidase: 127848339, 127855383, 127882046.
2. Propenoyl-CoA => 3-Hydroxypropionyl-CoA. 3-Hydroxypropionyl-CoA <=> Propenoyl-CoA + H2O (R03045, EC 4.2.1.17). Catalysed by enoyl-CoA hydratase: 127863744, 127864102.
3. 3-Hydroxypropionyl-CoA => 3-Hydroxypropanoate. 3-Hydroxypropanoate + CoA <=> 3-Hydroxypropionyl-CoA + H2O (R03158, EC 3.1.2.4). Catalysed by 3-hydroxyisobutyryl-CoA hydrolase: 127859972.
4. 3-Hydroxypropanoate => 3-Oxopropanoate. Reaction R01608. No gene is listed for this step.
5. 3-Oxopropanoate => Acetyl-CoA. 3-Oxopropanoate + CoA + NAD+ <=> Acetyl-CoA + CO2 + NADH + H+ (R00705, EC 1.2.1.18, 1.2.1.27). Catalysed by malonate-semialdehyde dehydrogenase (acetylating) / methylmalonate-semialdehyde dehydrogenase: 127874962. Alternatively: 3-Oxopropanoate + CoA + NADP+ <=> Acetyl-CoA + CO2 + NADPH + H+ (R00706, EC 1.2.1.18). Catalysed by malonate-semialdehyde dehydrogenase (acetylating) / methylmalonate-semialdehyde dehydrogenase: 127874962.

Further reactions
  Crotonoyl-CoA <=> (S)-3-Hydroxybutanoyl-CoA. (S)-3-Hydroxybutanoyl-CoA <=> Crotonoyl-CoA + H2O (R03026, EC 4.2.1.17). Catalysed by enoyl-CoA hydratase: 127863744, 127864102.
  Acetoacetyl-CoA <=> Acetyl-CoA. 2 Acetyl-CoA <=> CoA + Acetoacetyl-CoA (R00238, EC 2.3.1.9). Catalysed by acetyl-CoA C-acetyltransferase: 127850710, 127853282, 127853283.
  (2S)-Ethylmalonyl-CoA <=> (2R)-Ethylmalonyl-CoA (R09979, EC 5.1.99.1). Catalysed by methylmalonyl-CoA/ethylmalonyl-CoA epimerase: 127878593.
  Pyruvate => Oxaloacetate. ATP + Pyruvate + HCO3- <=> ADP + Orthophosphate + Oxaloacetate (R00344, EC 6.4.1.1). Catalysed by pyruvate carboxylase: 127872890.
  D-Glycerate => 2-Phospho-D-glycerate. D-Glycerate + ATP <=> 2-Phospho-D-glycerate + ADP (R08572, EC 2.7.1.165). Catalysed by glycerate 2-kinase: 127880825.
  Oxaloacetate <=> L-Aspartate. L-Aspartate + 2-Oxoglutarate <=> Oxaloacetate + L-Glutamate (R00355, EC 2.6.1.1). Catalysed by aspartate aminotransferase, cytoplasmic: 127841788, 127841790; aspartate aminotransferase, mitochondrial: 127845159.
  Pyruvate <=> L-Alanine. L-Alanine + 2-Oxoglutarate <=> Pyruvate + L-Glutamate (R00258, EC 2.6.1.2). Catalysed by alanine transaminase: 127865013, 127874377.
  Acetate => Acetyl-CoA. ATP + Acetate + CoA <=> AMP + Diphosphate + Acetyl-CoA (R00235, EC 6.2.1.1). Catalysed by acetyl-CoA synthetase: 127861662, 127871028.
  Glycerone => Glycerone phosphate. ATP + Glycerone <=> ADP + Glycerone phosphate (R01011, EC 2.7.1.29). Catalysed by triose/dihydroxyacetone kinase / FAD-AMP lyase (cyclizing): 127873014.
  (S)-Malate <=> Pyruvate + CO2. (S)-Malate + NADP+ <=> Pyruvate + CO2 + NADPH + H+ (R00216, EC 1.1.1.40). Catalysed by malate dehydrogenase (oxaloacetate-decarboxylating)(NADP+): 127852183, 127852184, 127852921.
  O-Acetyl-L-serine + Hydrogen sulfide => L-Cysteine. O-Acetyl-L-serine + Hydrogen sulfide <=> L-Cysteine + Acetate (R00897, EC 2.5.1.47). Catalysed by cysteine synthase: 127874893.
  D-Ribose 5-phosphate <=> 5-Phospho-alpha-D-ribose 1-diphosphate. ATP + D-Ribose 5-phosphate <=> AMP + 5-Phospho-alpha-D-ribose 1-diphosphate (R01049, EC 2.7.6.1). Catalysed by ribose-phosphate pyrophosphokinase: 127878892.
  2-Oxoglutarate <=> L-Glutamate. L-Glutamate + NADP+ + H2O <=> 2-Oxoglutarate + Ammonia + NADPH + H+ (R00248, EC 1.4.1.3). Catalysed by glutamate dehydrogenase (NAD(P)+): 127865927.
  Pyruvate => Acetyl-CoA. Pyruvate + CoA + NAD+ <=> Acetyl-CoA + CO2 + NADH + H+ (R00209, EC 1.2.1.104). Catalysed by pyruvate dehydrogenase E1 component subunit alpha: 127851402, 127866965; pyruvate dehydrogenase E1 component subunit beta: 127869105; dihydrolipoyl dehydrogenase: 127881531; pyruvate dehydrogenase E2 component (dihydrolipoyllysine-residue acetyltransferase): 127836996, 127864843.
  Butanoyl-CoA => Crotonoyl-CoA. Butanoyl-CoA + FAD <=> FADH2 + Crotonoyl-CoA (R01175, EC 1.3.3.6, 1.3.8.1). Catalysed by acyl-CoA oxidase: 127848339, 127855383, 127882046; butyryl-CoA dehydrogenase: 127868345.
  2-Oxoglutarate => Succinyl-CoA. 2-Oxoglutarate + CoA + NAD+ <=> Succinyl-CoA + CO2 + NADH + H+ (R08549, EC 1.2.1.105). Catalysed by 2-oxoglutarate dehydrogenase E1 component: 127865996; dihydrolipoyl dehydrogenase: 127881531; 2-oxoglutarate dehydrogenase E2 component (dihydrolipoamide succinyltransferase): 127871649, 127871711, 127872649.
  alpha-D-Glucose 6-phosphate <=> beta-D-Fructose 6-phosphate (R02740, EC 5.3.1.9). Catalysed by glucose-6-phosphate isomerase: 127845154.
  L-Serine => Ammonia + Pyruvate. L-Serine <=> Pyruvate + Ammonia (R00220, EC 4.3.1.17, 4.3.1.19). Catalysed by threonine dehydratase: 127841099; L-serine/L-threonine ammonia-lyase: 127841817.
  D-Gluconic acid => 6-Phospho-D-gluconate. ATP + D-Gluconic acid <=> ADP + 6-Phospho-D-gluconate (R01737, EC 2.7.1.12). Catalysed by gluconokinase: 127871546, 127871557.
  Formaldehyde => Formate. S-(Hydroxymethyl)glutathione + NAD+ <=> S-Formylglutathione + NADH + H+ (R06983, EC 1.1.1.284). Catalysed by S-(hydroxymethyl)glutathione dehydrogenase / alcohol dehydrogenase: 127868073.
  D-Glucono-1,5-lactone => D-Gluconic acid. D-Glucono-1,5-lactone + H2O <=> D-Gluconic acid (R01519, EC 3.1.1.17). Catalysed by gluconolactonase: 127835166, 127836009, 127863109, 127863118.

Modules complete in this genome
  Serine biosynthesis, glycerate-3P => serine (M00020)
  Citrate cycle, first carbon oxidation, oxaloacetate => 2-oxoglutarate (M00010)
  Citrate cycle, second carbon oxidation, 2-oxoglutarate => oxaloacetate (M00011)
  Glycolysis, core module involving three-carbon compounds (M00002)
  Pentose phosphate pathway (Pentose phosphate cycle) (M00004)
  PRPP biosynthesis, ribose-5P => PRPP (M00005)
  Pentose phosphate pathway, oxidative phase, glucose-6P => ribulose-5P (M00006)
  Glycolysis (Embden-Meyerhof pathway), glucose => pyruvate (M00001)
  Pentose phosphate pathway, non-oxidative phase, fructose-6P => ribose-5P (M00007)
  Citrate cycle (TCA cycle, Krebs cycle) (M00009)
  Propanoyl-CoA metabolism, propanoyl-CoA => succinyl-CoA (M00741)
  Glycine cleavage system (M00621)
  Pyruvate oxidation, pyruvate => acetyl-CoA (M00307)
